Vitamins and Cofactor Biosynthesis in an organism or community that the file does not name
Subsystem of SRR9222089.asm1 (Gibbons-Lab/2021_microbiome_course_data), a genome-scale metabolic model of an organism or community that the file does not name. It holds 6 reactions and 3 genes.
The model file names no subsystems; reactions are grouped by the subsystem or pathway that their identifiers have in BiGG, VMH, KEGG or MetaCyc, so a group may be only a fragment of its pathway.

1. Adenosylcobinamide-phosphate synthase, EC 6.3.1.10
   Adenosyl-cobyric acid + 1-Aminopropan-2-ol + ATP → Adenosyl cobinamide + ADP + H+ + Phosphate  (cytosol)
   Genes: k141_575_6
   KEGG R07302; MetaNetX MNXR95438

2. Adenosylcobinamide-phosphate synthase, EC 6.3.1.10
   Adenosyl-cobyric acid + D-1-Aminopropan-2-ol O-phosphate + ATP → Adenosyl cobinamide phosphate + ADP + H+ + Phosphate  (cytosol)
   Genes: k141_575_6
   Rhea 21896, 21897; KEGG R06529; MetaNetX MNXR95439

3. Hydroxymethylpyrimidine kinase (CTP)
   4-Amino-5-hydroxymethyl-2-methylpyrimidine + CTP → 4-Amino-2-methyl-5-phosphomethylpyrimidine + CDP + H+  (cytosol)
   Genes: k141_589_95
   MetaNetX MNXR143165

4. Hydroxymethylpyrimidine kinase (UTP)
   4-Amino-5-hydroxymethyl-2-methylpyrimidine + UTP → 4-Amino-2-methyl-5-phosphomethylpyrimidine + H+ + UDP  (cytosol)
   Genes: k141_589_95
   MetaNetX MNXR143166

5. Hydroxymethylpyrimidine kinase (GTP)
   4-Amino-5-hydroxymethyl-2-methylpyrimidine + GTP → 4-Amino-2-methyl-5-phosphomethylpyrimidine + GDP + H+  (cytosol)
   Genes: k141_589_95
   MetaNetX MNXR143167

6. Phosphopantothenate-cysteine ligase, EC 6.3.2.5
   D-4'-Phosphopantothenate + CTP + L-Cysteine → N-((R)-4-Phosphopantothenoyl)-L-cysteine + CDP + H+ + Phosphate  (cytosol)
   Genes: k141_349_99
   MetaNetX MNXR103118

Genes: k141_575_6, k141_589_95, k141_349_99